filtered-Reactions.tbl (DriesClose/Validation-PaRMMoSaHN): pectin degradation II
Organism: an organism or community that the file does not name
4 reactions and 3 genes.

reaction | equation | compartment | EC | gene rule | PMID
D-glucuronate aldose-ketose-isomerase | Glucuronate <=> D-Fructuronate | cytosol | 5.3.1.12 | HFBJIN_09465 or HFBJIN_20745 or HFBJIN_23640 | -
D-glucuronate aldose-ketose-isomerase | beta-D-Glucuronic acid <=> D-Fructuronate | cytosol | 5.3.1.12 | HFBJIN_09465 or HFBJIN_20745 or HFBJIN_23640 | -
D-Galacturonate aldose-ketose-isomerase | D-Galacturonate <=> D-Tagaturonate | cytosol | 5.3.1.12 | HFBJIN_09465 or HFBJIN_20745 or HFBJIN_23640 | -
D-Galacturonate aldose-ketose-isomerase | galacturonate <=> D-Tagaturonate | cytosol | 5.3.1.12 | HFBJIN_09465 or HFBJIN_20745 or HFBJIN_23640 | -